One subsystem of m9-EX_fru_e10.0Context_Model (extrevaro/e-merlin), a genome-scale metabolic model of Escherichia coli str. K-12 substr. MG1655: 22 reactions and 20 genes.
The model file names no subsystems; reactions are grouped by the subsystem or pathway that their identifiers have in BiGG, VMH, KEGG or MetaCyc, so a group may be only a fragment of its pathway.

reaction | equation | compartment | EC | gene rule | PMID
Phosphoribosylaminoimidazole carboxylase (mutase rxn) | 5-amino-1-(5-phospho-D-ribosyl)imidazole-4-carboxylate <-> 5-phosphoribosyl-5-carboxyaminoimidazole | cytosol | 5.4.99.18 | purE | -
Adenylosuccinate synthase | L-Aspartate + GTP C10H12N5O14P3 + IMP C10H11N4O8P -> N6-(1,2-Dicarboxyethyl)-AMP + GDP C10H12N5O11P2 + 2 H+ + Phosphate | cytosol | 6.3.4.4 | purA | -
Adenylsuccinate lyase | N6-(1,2-Dicarboxyethyl)-AMP <-> AMP C10H12N5O7P + Fumarate | cytosol | 4.3.2.2 | purB | -
Adenylosuccinate lyase | (S)-2-[5-Amino-1-(5-phospho-D-ribosyl)imidazole-4-carboxamido]succinate <-> 5-Amino-1-(5-Phospho-D-ribosyl)imidazole-4-carboxamide + Fumarate | cytosol | 4.3.2.2 | purB | -
Phosphoribosylaminoimidazolecarboxamide formyltransferase | 10-Formyltetrahydrofolate + 5-Amino-1-(5-Phospho-D-ribosyl)imidazole-4-carboxamide <-> 5-Formamido-1-(5-phospho-D-ribosyl)imidazole-4-carboxamide + 5,6,7,8-Tetrahydrofolate | cytosol | 2.1.2.3 | purH | -
IMP cyclohydrolase | H2O + IMP C10H11N4O8P <-> 5-Formamido-1-(5-phospho-D-ribosyl)imidazole-4-carboxamide | cytosol | 2.1.2.3, 3.5.4.10 | purH | -
Aspartate carbamoyltransferase | L-Aspartate + Carbamoyl phosphate -> N-Carbamoyl-L-aspartate + H+ + Phosphate | cytosol | 2.1.3.2 | pyrB or (pyrI and pyrB) | -
Dihydroorotase | (S)-Dihydroorotate + H2O <-> N-Carbamoyl-L-aspartate + H+ | cytosol | 3.5.2.3 | pyrC | -
CTP synthase (glutamine) | ATP C10H12N5O13P3 + L-Glutamine + H2O + UTP C9H11N2O15P3 -> ADP C10H12N5O10P2 + CTP C9H12N3O14P3 + L-Glutamate + 2 H+ + Phosphate | cytosol | 6.3.4.2 | pyrG | -
Dihydoorotic acid dehydrogenase (quinone8) | (S)-Dihydroorotate + Ubiquinone-8 -> Orotate C5H3N2O4 + Ubiquinol-8 | cytosol | - | pyrD | -
Orotate phosphoribosyltransferase | Orotidine 5'-phosphate + Diphosphate <-> Orotate C5H3N2O4 + 5-Phospho-alpha-D-ribose 1-diphosphate | cytosol | 2.4.2.10 | pyrE | -
Glutamine phosphoribosyldiphosphate amidotransferase | L-Glutamine + H2O + 5-Phospho-alpha-D-ribose 1-diphosphate -> L-Glutamate + Diphosphate + 5-Phospho-beta-D-ribosylamine | cytosol | 2.4.2.14 | purF | -
Phosphoribosylglycinamide synthase | ATP C10H12N5O13P3 + Glycine + 5-Phospho-beta-D-ribosylamine <-> ADP C10H12N5O10P2 + N1-(5-Phospho-D-ribosyl)glycinamide + H+ + Phosphate | cytosol | 6.3.4.13 | purD | -
GAR transformylase-T | ATP C10H12N5O13P3 + Formate + N1-(5-Phospho-D-ribosyl)glycinamide -> ADP C10H12N5O10P2 + N2-Formyl-N1-(5-phospho-D-ribosyl)glycinamide + H+ + Phosphate | cytosol | 2.1.2, 2.1.2.- | purT | -
Phosphoribosylformylglycinamidine synthase | ATP C10H12N5O13P3 + N2-Formyl-N1-(5-phospho-D-ribosyl)glycinamide + L-Glutamine + H2O -> ADP C10H12N5O10P2 + 2-(Formamido)-N1-(5-phospho-D-ribosyl)acetamidine + L-Glutamate + H+ + Phosphate | cytosol | 6.3.5.3 | purL | -
Phosphoribosylaminoimidazole synthase | ATP C10H12N5O13P3 + 2-(Formamido)-N1-(5-phospho-D-ribosyl)acetamidine -> ADP C10H12N5O10P2 + 5-amino-1-(5-phospho-D-ribosyl)imidazole + 2 H+ + Phosphate | cytosol | 6.3.3.1 | purM | -
Phosphoribosylaminoimidazole carboxylase | 5-amino-1-(5-phospho-D-ribosyl)imidazole + ATP C10H12N5O13P3 + Bicarbonate -> 5-phosphoribosyl-5-carboxyaminoimidazole + ADP C10H12N5O10P2 + H+ + Phosphate | cytosol | 6.3.4.18 | purK | -
Dihydroorotic acid (menaquinone-8) | (S)-Dihydroorotate + Menaquinone 8 -> Menaquinol 8 + Orotate C5H3N2O4 | cytosol | - | pyrD | -
IMP dehydrogenase | H2O + IMP C10H11N4O8P + NAD+ -> H+ + NADH + Xanthosine 5'-phosphate | cytosol | 1.1.1.205 | guaB | -
GMP synthase | ATP C10H12N5O13P3 + L-Glutamine + H2O + Xanthosine 5'-phosphate -> AMP C10H12N5O7P + L-Glutamate + GMP C10H12N5O8P + 2 H+ + Diphosphate | cytosol | 6.3.5.2 | guaA | -
Orotidine-5'-phosphate decarboxylase | H+ + Orotidine 5'-phosphate -> CO2 + UMP C9H11N2O9P | cytosol | 4.1.1.23 | pyrF | -
Phosphoribosylaminoimidazolesuccinocarboxamide synthase | 5-amino-1-(5-phospho-D-ribosyl)imidazole-4-carboxylate + L-Aspartate + ATP C10H12N5O13P3 -> (S)-2-[5-Amino-1-(5-phospho-D-ribosyl)imidazole-4-carboxamido]succinate + ADP C10H12N5O10P2 + H+ + Phosphate | cytosol | 6.3.2.6 | purC | -

Genes: purH, purK, purE, purB, purA, pyrB, pyrI, pyrG, pyrD, pyrC, purF, purT, guaA, guaB, pyrE, pyrF, purD, purM, purC, purL

Subsystem: Purine and Pyrimidine Biosynthesis